One subsystem of Pseudomonas putida GB-1 (ModelSEED/ProjectNotebooks), a genome-scale metabolic model of Pseudomonas putida: 15 reactions and 13 genes.
The model file names no subsystems; reactions are grouped by the subsystem or pathway that their identifiers have in BiGG, VMH, KEGG or MetaCyc, so a group may be only a fragment of its pathway.

1. chorismate pyruvate-lyase (4-hydroxybenzoate-forming), EC 4.1.3.40
   Chorismate => 4-Hydroxybenzoate + Pyruvate  (cytosol)
   Genes: peg_5329

2. Hydroxybenzoate octaprenyltransferase, EC 2.5.1.-, 2.5.1.39
   4-Hydroxybenzoate + Farnesylfarnesylgeraniol => PPi + 3-Octaprenyl-4-hydroxybenzoate  (cytosol)
   Genes: peg_5330

3. Octaprenyl-hydroxybenzoate decarboxylase, EC 4.1.1.-
   H+ + 3-Octaprenyl-4-hydroxybenzoate => 2-Octaprenylphenol + CO2  (cytosol)
   Genes: peg_5240 or peg_588

4. rxn03394, EC 1.14.13.-
   NADPH + O2 + 2-Octaprenylphenol + H+ => H2O + NADP + 2-Octaprenyl-6-hydroxyphenol  (cytosol)
   Genes: peg_5031

5. 2-octaprenyl-6-hydroxyphenol methylase, EC 2.1.1.222
   S-Adenosyl-L-methionine + 2-Octaprenyl-6-hydroxyphenol <=> S-Adenosyl-homocysteine + H+ + 2-Octaprenyl-6-methoxyphenol  (cytosol)
   Genes: peg_618 or peg_1347

6. 3-demethylubiquinone-9 3-o-methyltransferase, EC 2.1.1.64
   S-Adenosyl-L-methionine + 2-Octaprenyl-3-methyl-5-hydroxy-6-methoxy-1,4-benzoquinone <=> S-Adenosyl-homocysteine + Ubiquinone-8  (cytosol)
   Genes: peg_618 or peg_1347

7. L-Tyrosine:2-oxoglutarate aminotransferase, EC 2.6.1.1, 2.6.1.5, 2.6.1.57
   2-Oxoglutarate + L-Tyrosine <=> L-Glutamate + p-hydroxyphenylpyruvate  (cytosol)
   Genes: peg_2311 or peg_968

8. Chorismate hydroxymutase, EC 5.4.4.2, 5.4.99.6
   Chorismate <=> Isochorismate  (cytosol)
   Genes: GAP

9. 2-succinyl-5-enolpyruvyl-6-hydroxy-3-cyclohexene-1-carboxylate, EC 2.2.1.9
   2-Oxoglutarate + Isochorismate + H+ => 2-Succinyl-5-enolpyruvyl-6-hydroxy-3-cyclohexene-1-carboxylate + CO2  (cytosol)
   Genes: GAP

10. 2-succinyl-6-hydroxy-2,4-cyclohexadiene-1-carboxylate synthase, EC 4.2.99.20
   2-Succinyl-5-enolpyruvyl-6-hydroxy-3-cyclohexene-1-carboxylate => SHCHC + Pyruvate  (cytosol)
   Genes: GAP

11. O-succinylbenzoate-CoA synthase, EC 4.2.1.113
   SHCHC => Succinylbenzoate + H2O  (cytosol)
   Genes: GAP

12. O-Succinylbenzoate:CoA ligase (AMP-forming), EC 6.2.1.26
   CoA + Succinylbenzoate + H+ + ATP => Succinylbenzoyl-CoA + AMP + PPi  (cytosol)
   Genes: GAP

13. rxn03397, EC 2.1.1.201
   S-Adenosyl-L-methionine + 2-Octaprenyl-6-methoxy-1,4-benzoquinone => S-Adenosyl-homocysteine + 2-Octaprenyl-3-methyl-6-methoxy-1,4-benzoquinone + H+  (cytosol)
   Genes: peg_5029

14. 2-Octaprenyl-3-methyl-6-methoxy-1,4-benzoquinone ,NADPH2:oxygen, EC 1.14.13.-
   NADPH + O2 + 2-Octaprenyl-3-methyl-6-methoxy-1,4-benzoquinone => 2-Octaprenyl-3-methyl-5-hydroxy-6-methoxy-1,4-benzoquinone + H2O + NADP  (cytosol)
   Genes: peg_452 or peg_5223

15. rxn04674, EC 2.1.1.163
   S-Adenosyl-L-methionine + Demethylphylloquinone => S-Adenosyl-homocysteine + H+ + Vitamin K1  (cytosol)
   Genes: peg_5029

Subsystem: Ubiquinone and other terpenoid-quinone biosynthesis